AOryzifermentans (Anna-cell/mimeco): vitamin K-epoxide cycle
Organism: an organism or community that the file does not name
10 reactions and 1 gene.

- H+ + NADH + Menaquinone 7 → NAD + mql7 in the cytosol. quinone reductase (EC 1.6.5.2), encoded by WP_035352921.1.
- H+ + NADH + Chinone → NAD + Quinol in the cytosol. NADH:quinone oxidoreductase (EC 1.6.5.2), encoded by WP_035352921.1.
- H+ + NADH + 2-Demethylmenaquinone 8 → NAD + 2-Demethylmenaquinol 8 in the cytosol. quinone reductase (EC 1.6.5.2), encoded by WP_035352921.1.
- H+ + NADPH + Ubiquinone-8 → NADP + Ubiquinol-8 in the cytosol. quinone reductase (EC 1.6.5.2), encoded by WP_035352921.1.
- H+ + NADPH + 2-Demethylmenaquinone 8 → NADP + 2-Demethylmenaquinol 8 in the cytosol. quinone reductase (EC 1.6.5.2), encoded by WP_035352921.1.
- H+ + NADPH + Menaquinone6 → NADP + Menaquinol6 in the cytosol. quinone reductase (EC 1.6.5.2), encoded by WP_035352921.1.
- H+ + NADPH + 2-demethylmenaquinone-6 → NADP + 2-[(2E,6E,10E,14E,18E)-3,7,11,15,19,23-hexamethyltetracosa-2,6,10,14,18,22-hexaen-1-yl]naphthalene-1,4-diol in the cytosol. quinone reductase (EC 1.6.5.2), encoded by WP_035352921.1.
- H+ + NADH + 2-demethylmenaquinone-6 → NAD + 2-[(2E,6E,10E,14E,18E)-3,7,11,15,19,23-hexamethyltetracosa-2,6,10,14,18,22-hexaen-1-yl]naphthalene-1,4-diol in the cytosol. quinone reductase (EC 1.6.5.2), encoded by WP_035352921.1.
- H+ + NADH + Menaquinone6 → NAD + Menaquinol6 in the cytosol. quinone reductase (EC 1.6.5.2), encoded by WP_035352921.1.
- H+ + NADH + Ubiquinone-8 → NAD + Ubiquinol-8 in the cytosol. quinone reductase (EC 1.6.5.2), encoded by WP_035352921.1.